Glyoxylate and dicarboxylate metabolism in an organism or community that the file does not name
Subsystem of ModelinRefCondition_utp_c (bgoli/cbmpy-dev), a genome-scale metabolic model of an organism or community that the file does not name. It holds 5 reactions.
The model file names no subsystems; reactions are grouped by the subsystem or pathway that their identifiers have in BiGG, VMH, KEGG or MetaCyc, so a group may be only a fragment of its pathway.

reaction | equation | compartment | EC | gene rule | PMID
DDPGA: 2-dehydro-3-deoxy-phosphogluconate aldolase | 4-Hydroxy-2-oxoglutarate <-> Pyruvate + Glyoxylate | cytosol | 4.1.3.16, 4.1.3.42 | - | -
SPT_syn: serine-glyoxilate aminotransferase | Glyoxylate + L-Serine <-> Glycine + Hydroxypyruvate | cytosol | 2.6.1.45 | - | -
GLXO3r: glyoxylate dehydrogenase | O2 + H2O + Glyoxylate <-> H+ + Hydrogen peroxide + Oxalate | cytosol | 1.2.3.5 | - | -
GLYCTO1: Glycolate oxidase | O2 + Glycolate -> Hydrogen peroxide + Glyoxylate | cytosol | 1.1.3.15 | - | -
FDH6pp: Formate Dehydrogenase (ferrocytochrome c6) (periplasm) | 2 Ferricytochrome c6 [periplasm] + Formate [cytosol] -> H+ [cytosol] + CO2 [cytosol] + 2 Ferrocytochrome c6 [periplasm] | several | - | - | -